AGORA2 Campylobacter jejuni subsp jejuni LMG 23357: Nucleotide interconversion
Organism: Campylobacter jejuni subsp jejuni LMG 23357
57 reactions and 32 genes.

reaction | equation | compartment | EC | gene rule | PMID
ADK1: Adenylate Kinase | AMP + ATP <=> 2 ADP | cytosol | 2.7.4.3 | 889246.3.134_17.peg | -
ADK2: adenylate kinase (Inorganic triphosphate) | AMP + triphosphate(5-) <=> ADP + Diphosphate | cytosol | 2.7.4.3 | CJE133_RS07955 or WP_002855137.1 | -
ADK3: Adentylate Kinase (GTP) | AMP + GTP <=> ADP + GDP | cytosol | 2.7.4.10, 2.7.4.4 | 889246.3.134_17.peg | -
ADNK1: Adenosine Kinase | Adenosine + ATP => ADP + AMP + H+ | cytosol | 2.7.1.20, 2.7.1.74 | CJE133_RS03365 or WP_002881119.1 | -
ADSS: Adenylosuccinate Synthase | L-aspartate + GTP + IMP => N6-(1,2-Dicarboxyethyl)-AMP + GDP + 2 H+ + phosphate | cytosol | 6.3.4.4 | 889246.3.313.peg | -
BPNT: 3, 5-Bisphosphate Nucleotidase | H2O + adenosine 3,5-bismonophosphate(4-) => AMP + phosphate | cytosol | 3.1.3.7, 3.1.3.97 | CJE133_RS04595 | -
CYTDK1: ATPcytidine 5-Phosphotransferase | ATP + Cytidine => ADP + CMP + H+ | cytosol | 2.7.1.213, 2.7.1.48 | WP_002881520.1 | -
CYTDK2: cytidine kinase (GTP) | Cytidine + GTP => CMP + GDP + H+ | cytosol | 2.7.1.213, 2.7.1.48 | WP_002881520.1 | -
CYTK1: Cytidylate Kinase (CMP) | ATP + CMP <=> ADP + CDP | cytosol | 2.7.4.14, 2.7.4.25 | - | -
ADK5: adenylate kinase (CTP) | AMP + CTP <=> ADP + CDP | cytosol | - | 889246.3.134_17.peg | -
NDPK3: Nucleoside-Diphosphate Kinase (ATP:CDP) | ATP + CDP <=> ADP + CTP | cytosol | 2.7.4.6 | CJE133_RS06865 or WP_002854376.1 | -
DCTPD2: dCTP deaminase | CTP + H2O + H+ => Ammonium + UTP | cytosol | 3.5.4.13 | CJE133_RS02515 or WP_002854086.1 | -
CTPS1: CTP Synthase (NH3) | ATP + Ammonium + UTP => ADP + CTP + 2 H+ + phosphate | cytosol | 6.3.4.2 | CJE133_RS00560 or (CJE133_RS07850 or WP_002861361.1) | -
CYTDK4: UTPcytidine 5-phosphotransferase | Cytidine + UTP => CMP + H+ + UDP | cytosol | 2.7.1.48 | WP_002881520.1 | -
NDPK2: Nucleoside-Diphosphate Kinase (ATP:UDP) | ATP + UDP <=> ADP + UTP | cytosol | 2.7.4.6 | 889246.3.356_16.peg | -
UTPATPT: Uridine triphosphate:AMP phosphotransferase | AMP + UTP <=> ADP + UDP | cytosol | 2.7.4.10 | 889246.3.134_17.peg | -
RNDR3: Ribonucleoside-Diphosphate Reductase (CDP) | CDP + Reduced thioredoxin => dCDP + H2O + Oxidized thioredoxin | cytosol | 1.17.4.1 | CJE133_RS04110 or CJE133_RS00545 | -
ADK8: adenylate kinase (dCTP) | AMP + dCTP <=> ADP + dCDP | cytosol | - | 889246.3.134_17.peg | -
NDPK7: Nucleoside-Diphosphate Kinase (ATP:dCDP) | ATP + dCDP <=> ADP + dCTP | cytosol | 2.7.4.6 | CJE133_RS06865 or WP_002854376.1 | -
DCTPD: dCTP deaminase | dCTP + H2O + H+ => dUTP + Ammonium | cytosol | 3.5.4.13 | CJE133_RS02515 or WP_002854086.1 | -
ADK11: adenylate kinase (dUTP) | AMP + dUTP <=> ADP + dUDP | cytosol | - | 889246.3.134_17.peg | -
NDPK6: Nucleoside-Diphosphate Kinase (ATP:dUDP) | ATP + dUDP <=> ADP + dUTP | cytosol | 2.7.4.6 | CJE133_RS06865 or WP_002854376.1 | -
URIDK3: ATP:dUMP Phosphotransferase | ATP + dUMP <=> ADP + dUDP | cytosol | 3.2.1.18 | (WP_002881591.1 or CJE133_RS01530) or WP_002880642.1 | -
DGK1: Deoxyguanylate Kinase (dGMP:ATP) | ATP + dGMP <=> ADP + dGDP | cytosol | 2.7.4.12, 2.7.4.13, 2.7.4.8 | (WP_002881591.1 or CJE133_RS01530) or (WP_002881591.1 or CJE133_RS01530) | -
ADK9: adenylate kinase (dGTP) | AMP + dGTP <=> ADP + dGDP | cytosol | - | 889246.3.134_17.peg | -
NDPK5: Nucleoside-Diphosphate Kinase (ATP:dGDP) | ATP + dGDP <=> ADP + dGTP | cytosol | 2.7.4.6 | CJE133_RS06865 or WP_002854376.1 | -
DURIK1: Deoxyuridine Kinase (ATP:Deoxyuridine) | ATP + Deoxyuridine => ADP + dUMP + H+ | cytosol | 2.7.1.145, 2.7.1.21 | WP_002858462.1 | -
TMDS: Thymidylate Synthase | dUMP + 5,10-Methylenetetrahydrofolate => 7,8-Dihydrofolate + dTMP | cytosol | 2.1.1.45 | - | -
DTMPK: DTMP Kinase | ATP + dTMP => ADP + dTDP | cytosol | 2.7.4.12, 2.7.4.13, 2.7.4.9 | CJE133_RS05830 or WP_002880642.1 | -
ADK10: adenylate kinase (dTTP) | AMP + dTTP <=> ADP + dTDP | cytosol | - | 889246.3.134_17.peg | -
NDPK4: Nucleoside-Diphosphate Kinase (ATP:dTDP) | ATP + dTDP <=> ADP + dTTP | cytosol | 2.7.4.6 | CJE133_RS06865 or WP_002854376.1 | -
DURIPP: Deoxyuridine Phosphorylase | Deoxyuridine + phosphate <=> 2-Deoxy-D-ribose 1-phosphate + uracil | cytosol | 2.4.2.1, 2.4.2.2, 2.4.2.3, 2.4.2.4 | WP_004305850.1 | -
GNNUC: Guanosine ribohydrolase | Guanosine + H2O => Guanine + D-ribose | cytosol | 3.2.2.1 | CJE133_RS06905 | -
IMPD: IMP Dehydrogenase | H2O + IMP + NAD+ => H+ + NADH + Xanthosine 5-phosphate | cytosol | 1.1.1.205 | 889246.3.479_19.peg | -
GMPS2: GMP Synthase | ATP + L-glutamine + H2O + Xanthosine 5-phosphate => AMP + L-glutamate + GMP + 2 H+ + Diphosphate | cytosol | 6.3.5.2 | 889246.3.721_17.peg | -
GK1: Guanylate Kinase (GMP:ATP) | ATP + GMP <=> ADP + GDP | cytosol | 2.7.4.8 | (CJE133_RS01530 or WP_002881591.1) or (WP_002881591.1 or CJE133_RS01530) | -
GK2: guanylate kinase (GMPdATP) | dATP + GMP <=> dADP + GDP | cytosol | 2.7.4.8 | WP_002881591.1 or CJE133_RS01530 | -
ADK7: adenylate kinase (dATP) | AMP + dATP <=> ADP + dADP | cytosol | - | 889246.3.134_17.peg | -
NDPK8: Nucleoside-Diphosphate Kinase (ATP:dADP) | ATP + dADP <=> ADP + dATP | cytosol | 2.7.4.6 | CJE133_RS06865 or WP_002854376.1 | -
r0345: ATP:AMP Phosphotransferase Ec:2.7.4.11 | ATP + dAMP(2-) <=> ADP + dADP | cytosol | 2.7.4.11 | WP_002855137.1 or CJE133_RS07955 | -
INSH: Inosine hydrolase | H2O + Inosine => Hypoxanthine + D-ribose | cytosol | 3.2.2.8 | CJE133_RS06905 | -
NDPK1: Nucleoside-Diphosphate Kinase (ATP:GDP) | ATP + GDP <=> ADP + GTP | cytosol | 2.7.4.6 | CJE133_RS06865 or WP_002854376.1 | -
NDPK10: Nucleoside-Diphosphate Kinase (ATP:DIDP) | ATP + dIDP <=> ADP + dITP(4-) | cytosol | 2.7.4.6 | WP_002854376.1 | -
NDPK9: Nucleoside-Diphosphate Kinase (ATP:IDP) | ATP + IDP(3-) <=> ADP + ITP(3-) | cytosol | 2.7.4.6 | CJE133_RS06865 or WP_002854376.1 | -
NPPH: ATP:nucleoside-phosphate phosphotransferase | ATP + Nucleoside phosphate <=> ADP + Nucleoside diphosphate | cytosol | - | CJE133_RS01530 or WP_002881591.1 | -
PPGPPDP: guanosine-3,5-bis(diphosphate) 3-diphosphatase | H2O + Guanosine 3,5-bis(diphosphate) => GDP + Diphosphate | cytosol | 3.1.7.2 | CJE133_RS02415 | -
PUNP1: Purine-Nucleoside Phosphorylase (Adenosine) | Adenosine + phosphate <=> Adenine + alpha-D-Ribose 1-phosphate | cytosol | 2.4.2.1 | WP_004305850.1 | -
PUNP7: Purine-Nucleoside Phosphorylase (Xanthosine) | phosphate + xanthosine <=> alpha-D-Ribose 1-phosphate + Xanthine | cytosol | 2.4.2.-, 2.4.2.1 | WP_004305850.1 | -
RNDR1: Ribonucleoside-Diphosphate Reductase (ADP) | ADP + Reduced thioredoxin => dADP + H2O + Oxidized thioredoxin | cytosol | 1.17.4.1 | CJE133_RS04110 or CJE133_RS00545 | -
RNDR2: Ribonucleoside-Diphosphate Reductase (GDP) | GDP + Reduced thioredoxin => dGDP + H2O + Oxidized thioredoxin | cytosol | 1.17.4.1 | CJE133_RS04110 or CJE133_RS00545 | -
RNDR4: Ribonucleoside-Diphosphate Reductase (UDP) | Reduced thioredoxin + UDP => dUDP + H2O + Oxidized thioredoxin | cytosol | 1.17.4.1 | CJE133_RS04110 or CJE133_RS00545 | -
SADT: Sulfate Adenylyltransferase | ATP + H+ + sulfate => 5-adenylyl sulfate(2-) + Diphosphate | cytosol | 2.7.7.4 | 889246.3.710_11.peg or 889246.3.711_4.peg | -
ADSK: Adenylyl-Sulfate Kinase | 5-adenylyl sulfate(2-) + ATP => ADP + H+ + Phosphoadenosine phosphosulfate | cytosol | 2.7.1.25 | 889246.3.225.peg | -
TMDK1: Thymidine Kinase (ATP:Thymidine) | ATP + Thymidine => ADP + dTMP + H+ | cytosol | 2.7.1.145, 2.7.1.21 | WP_002858462.1 | -
UMPK: UMP Kinase | ATP + UMP <=> ADP + UDP | cytosol | 2.7.4.14, 2.7.4.22, 2.7.4.4 | (WP_002855137.1 or CJE133_RS07955) or (WP_002881591.1 or CJE133_RS01530) | -
r1384: Guanosine Aminohydrolase | Guanosine + H2O + H+ <=> Ammonium + xanthosine | cytosol | 3.5.4.15 | CJE133_RS08565 | -
XTSNH: Xanthosine hydrolase | H2O + xanthosine => D-ribose + Xanthine | cytosol | 3.2.2.8 | CJE133_RS06905 | -